Pathway: beta-Alanine metabolism - Salmonella bongori N268-08
KEGG pathway sbz00410
Organism: Salmonella bongori N268-08 (Prokaryotes > Bacteria > Enterobacteria > Salmonella)
The steps and any description are KEGG's general ones. This genome's genes are matched to them by orthology.
Class: Metabolism > Metabolism of other amino acids

Reactions:
Propenoyl-CoA <=> 3-Hydroxypropionyl-CoA. 3-Hydroxypropionyl-CoA <=> Propenoyl-CoA + H2O (R03045, EC 4.2.1.17). Catalysed by 3-hydroxyacyl-CoA dehydrogenase / enoyl-CoA hydratase / 3-hydroxybutyryl-CoA epimerase: A464_2501; 3-hydroxyacyl-CoA dehydrogenase / enoyl-CoA hydratase / 3-hydroxybutyryl-CoA epimerase / enoyl-CoA isomerase: A464_4037.
beta-Alanine <=> 3-Oxopropanoate. beta-Alanine + 2-Oxoglutarate <=> 3-Oxopropanoate + L-Glutamate (R00908, EC 2.6.1.19). Catalysed by 4-aminobutyrate aminotransferase: A464_3640; 4-aminobutyrate aminotransferase / (S)-3-amino-2-methylpropionate transaminase / 5-aminovalerate transaminase: A464_2813.
beta-Alanine => Pantothenate. ATP + (R)-Pantoate + beta-Alanine <=> AMP + Diphosphate + Pantothenate (R02473, EC 6.3.2.1). Catalysed by pantoate--beta-alanine ligase: A464_179.
L-Aspartate => beta-Alanine. L-Aspartate <=> beta-Alanine + CO2 (R00489, EC 4.1.1.11). Catalysed by aspartate 1-decarboxylase: A464_177.
5,6-Dihydrouracil <=> Uracil. 5,6-Dihydrouracil + NAD+ <=> Uracil + NADH + H+ (R00977, EC 1.3.1.1). Catalysed by dihydropyrimidine dehydrogenase (NAD+) subunit PreT: A464_2311; dihydropyrimidine dehydrogenase (NAD+) subunit PreA: A464_2312.
4-Aminobutyraldehyde => 4-Aminobutanoate. 4-Aminobutyraldehyde + NAD+ + H2O <=> 4-Aminobutanoate + NADH + H+ (R02549, EC 1.2.1.19). Catalysed by aminobutyraldehyde dehydrogenase: A464_1629.
